One subsystem of HBEC_with_HMPV_VBOF (MSBIDynamics/HMPV-Host-VBOF), a genome-scale metabolic model of Homo sapiens: 4 reactions and 3 genes.
The model file names no subsystems; reactions are grouped by the subsystem or pathway that their identifiers have in BiGG, VMH, KEGG or MetaCyc, so a group may be only a fragment of its pathway.

1. Itaconate--CoA ligase (GDP-forming), mitochondrial, EC 6.2.1.4
   Coenzyme A + GTP + Itaconate ⇌ GDP + Itaconyl CoA + Phosphate  (mitochondria)
   Genes: SUCLG2 and SUCLG1

2. Itaconate  CoA ligase  ADP forming   mitochondrial, EC 6.2.1.5
   ATP + Coenzyme A + Itaconate ⇌ ADP + Itaconyl CoA + Phosphate  (mitochondria)
   Genes: SUCLA2 and SUCLG1

3. Mesaconate--CoA ligase (ADP-forming), mitochondrial
   ATP + Coenzyme A + Mesaconate;(E)-2-Methyl-2-butenedioic acid ⇌ ADP + Mesaconyl-CoA + Phosphate  (mitochondria)
   Genes: SUCLG1 and SUCLA2

4. Mesaconate--CoA ligase (GDP-forming)
   Coenzyme A + GTP + Mesaconate;(E)-2-Methyl-2-butenedioic acid ⇌ GDP + Mesaconyl-CoA + Phosphate  (mitochondria)
   Genes: SUCLG2 and SUCLG1

Subsystem: C5-Branched dibasic acid metabolism